A KEGG organism pathway
Organism: Brucella abortus NCTC 10505 (Prokaryotes > Bacteria > Alphaproteobacteria > Brucella)
Derived from the reference map by orthology, which does not show that the pathway is active here.

## Reactions
- Trinitrotoluene => 4-Hydroxylamino-2,6-dinitrotoluene. Trinitrotoluene + 2 NADPH + 2 H+ <=> 4-Hydroxylamino-2,6-dinitrotoluene + 2 NADP+ + H2O (R08014, EC 1.-.-.-). Catalysed by N-ethylmaleimide reductase: DO78_2724.
- Trinitrotoluene => 4-Hydroxylamino-2,6-dinitrotoluene. Trinitrotoluene + 2 NADH + 2 H+ <=> 4-Hydroxylamino-2,6-dinitrotoluene + 2 NAD+ + H2O (R08017, EC 1.-.-.-). Catalysed by N-ethylmaleimide reductase: DO78_2724.
- Trinitrotoluene => 2-Hydroxylamino-4,6-dinitrotoluene. Trinitrotoluene + 2 NADH + 2 H+ <=> 2-Hydroxylamino-4,6-dinitrotoluene + 2 NAD+ + H2O (R08042, EC 1.-.-.-). Catalysed by N-ethylmaleimide reductase: DO78_2724.

Name of this pathway: Nitrotoluene degradation - Brucella abortus NCTC 10505
KEGG pathway babc00633
Class: Metabolism > Xenobiotics biodegradation and metabolism
